AGORA2 Lactobacillus nov ERR2221311: Squalene and cholesterol synthesis
Organism: Lactobacillus nov ERR2221311
5 reactions and 5 genes.
Reactions are grouped by the subsystem they have in other AGORA2 strains.

reaction | equation | compartment | EC | gene rule | PMID
Hydroxymethylglutaryl CoA synthase | CoA + H+ + Hydroxymethylglutaryl-CoA ⇌ Acetoacetyl-CoA + Acetyl-CoA + H2O | cytoplasm | 2.3.3.10 | ERR2221311.contigs.RAST.CDS.944 | -
Mevalonate Kinase (ATP) Cytosol | ATP + (R)-mevalonate → (R)-5-phosphonatomevalonate(3-) + ADP + H+ | cytoplasm | - | ERR2221311.contigs.RAST.CDS.899 | -
Phosphomevalonate Kinase, Cytosol | (R)-5-phosphonatomevalonate(3-) + ATP → (R)-5-Diphosphomevalonate + ADP | cytoplasm | - | ERR2221311.contigs.RAST.CDS.901 | -
Diphosphomevalonate Decarboxylase, Cytosol | (R)-5-Diphosphomevalonate + ATP → ADP + CO2 + Isopentenyl diphosphate + phosphate | cytoplasm | - | ERR2221311.contigs.RAST.CDS.900 | -
Isopentenyl-Diphosphate D-Isomerase | Isopentenyl diphosphate ⇌ Dimethylallyl diphosphate | cytoplasm | 5.3.3.2 | ERR2221311.contigs.RAST.CDS.902 | -